Glutathione metabolism in Clostridium phytofermentans (strain ATCC 700394 / DSM 18823 / ISDg)
Subsystem of Path2Models BMID000000141295, a genome-scale metabolic model of Clostridium phytofermentans (strain ATCC 700394 / DSM 18823 / ISDg). It holds 14 reactions and 13 genes.
The model assigns no subsystems; reactions are grouped by the KEGG pathway of their KEGG reaction, so a group may be only a fragment of its pathway. Arrows are two-way because the pipeline did not curate directions.

1. S-adenosylmethioninamine:spermidine 3-aminopropyltransferase (MNXR4895_i), EC 2.5.1.16, 2.5.1.22
   H(+) + 5'-S-methyl-5'-thioadenosine + spermine(4+) <-> spermidine(3+) + S-adenosylmethioninaminium  (intracellular)
   Genes: Cphy_3054

2. S-adenosylmethioninamine:putrescine 3-aminopropyltransferase (MNXR4892_i), EC 2.5.1.16
   H(+) + spermidine(3+) + 5'-S-methyl-5'-thioadenosine <-> putrescine + S-adenosylmethioninaminium  (intracellular)
   Genes: Cphy_3054 or MetaCyc_GHCL_3108_MONOMER

3. S-adenosylmethioninamine:cadaverine 3-aminopropyltransferase (MNXR60752_i), EC 2.5.1.16
   H(+) + 5'-S-methyl-5'-thioadenosine + aminopropylcadaverine <-> S-adenosylmethioninaminium + cadaverine  (intracellular)
   Genes: Cphy_3054

4. R04951 (MNXR15854_i), EC 3.4.11.1, 3.4.11.2, 3.4.11.23, 3.4.13.-
   H2O + R-S-Cysteinylglycine <-> S-alkyl-L-cysteine + glycine  (intracellular)
   Genes: Cphy_2184 or Cphy_2796

5. L-cysteinylglycine dipeptidase (MNXR718_i), EC 3.4.11.1, 3.4.11.2, 3.4.11.23, 3.4.13.-, 3.4.13.18, 3.4.13.3
   H2O + L-cysteinylglycine <-> glycine + L-cysteine zwitterion  (intracellular)
   Genes: Cphy_2184 or Cphy_2796 or MetaCyc_GHCL_2838_MONOMER

6. Isocitrate:NADP+ oxidoreductase (decarboxylating) (MNXR31729_i), EC 1.1.1.42
   CO(2) + 2-oxoglutarate + NADPH <-> NADP(+) + isocitrate(3-)  (intracellular)
   Genes: Cphy_3096

7. glutathione:NADP+ oxidoreductase (MNXR2826_i), EC 1.6.4.2, 1.8.1.7
   H(+) + glutathione disulfide(2-) + NADPH <-> NADP(+) + 2 glutathione  (intracellular)
   Genes: MetaCyc_GHCL_1585_MONOMER

8. glutathione:hydrogen-peroxide oxidoreductase (MNXR2828_i), EC 1.11.1.9
   hydrogen peroxide + 2 glutathione <-> glutathione disulfide(2-) + 2 H2O  (intracellular)
   Genes: Cphy_2662 or Cphy_2663 or MetaCyc_GHCL_2704_MONOMER or MetaCyc_GHCL_2705_MONOMER

9. glutathione:lipid-hydroperoxide oxidoreductase (MNXR59453_i), EC 1.11.1.12
   lipid + glutathione disulfide(2-) + 2 H2O <-> alkyl hydroperoxide + 2 glutathione  (intracellular)
   Genes: MetaCyc_GHCL_2705_MONOMER

10. glutathione:L-amino-acid 5-glutamyltransferase (MNXR54737_i), EC 2.3.2.2
   H(+) + an L-amino acid + glutathione <-> 5-L-glutamyl amino acid + L-cysteinylglycine  (intracellular)

11. (5-L-Glutamyl)-L-amino-acid 5-glutamyltransferase (cyclizing) (MNXR54280_i), EC 2.3.2.4
   H(+) + an L-amino acid + 5-oxo-L-prolinate <-> 5-L-glutamyl amino acid  (intracellular)

12. D-glucose-6-phosphate:NADP+ 1-oxidoreductase (MNXR2456_i), EC 1.1.1.49
   H(+) + 6-O-phosphono-D-glucono-1,5-lactone + NADPH <-> NADP(+) + beta-D-glucose 6-phosphate(2-)  (intracellular)

13. 6-phospho-D-gluconate:NADP+ 2-oxidoreductase (decarboxylating) (MNXR2793_i), EC 1.1.1.-, 1.1.1.44
   CO(2) + D-ribulose 5-phosphate(2-) + NADPH <-> 6-phosphonatooxy-D-gluconate + NADP(+)  (intracellular)

14. 5-oxo-L-proline amidohydrolase (ATP-hydrolysing) (MNXR33124_i), EC 3.5.2.9
   2 H2O + ATP + 5-oxo-L-prolinate <-> H(+) + ADP + L-glutamate + phosphate  (intracellular)
   Genes: MetaCyc_GHCL_697_MONOMER or MetaCyc_GHCL_3838_MONOMER